Metabolic pathways - Collinsella aerofaciens (part 1 of 4)
KEGG pathway caer01100
Organism: Collinsella aerofaciens (Prokaryotes > Bacteria > Actinomycetota > Collinsella)
Derived from the reference map by orthology, which does not show that the pathway is active here.
Class: Pathway map

## Fatty acid biosynthesis, elongation (module M00083, complete in this genome)
(1) Acetyl-[acyl-carrier protein] + Malonyl-[acyl-carrier protein] <=> Acetoacetyl-[acp]. Acetyl-[acyl-carrier protein] + Malonyl-[acyl-carrier protein] <=> Acetoacetyl-[acp] + CO2 + Acyl-carrier protein (R04355, EC 2.3.1.179). Catalysed by 3-oxoacyl-[acyl-carrier-protein] synthase II: fabF (CSV91_05260).
(2) Acetoacetyl-[acp] <=> (3R)-3-Hydroxybutanoyl-[acyl-carrier protein]. (3R)-3-Hydroxybutanoyl-[acyl-carrier protein] + NADP+ <=> Acetoacetyl-[acp] + NADPH + H+ (R04533, EC 1.1.1.100). Catalysed by 3-oxoacyl-[acyl-carrier protein] reductase: CSV91_00265, fabG (CSV91_05265).
(3) (3R)-3-Hydroxybutanoyl-[acyl-carrier protein] <=> But-2-enoyl-[acyl-carrier protein]. (3R)-3-Hydroxybutanoyl-[acyl-carrier protein] <=> But-2-enoyl-[acyl-carrier protein] + H2O (R04428, EC 4.2.1.59). Catalysed by 3-hydroxyacyl-[acyl-carrier-protein] dehydratase: CSV91_05250.
(4) But-2-enoyl-[acyl-carrier protein] <=> Butyryl-[acp]. Butyryl-[acp] + NAD+ <=> But-2-enoyl-[acyl-carrier protein] + NADH + H+ (R04429, EC 1.3.1.9). Catalysed by enoyl-[acyl-carrier protein] reductase II: CSV91_05275.
(5) Butyryl-[acp] + Malonyl-[acyl-carrier protein] <=> 3-Oxohexanoyl-[acp]. Butyryl-[acp] + Malonyl-[acyl-carrier protein] <=> 3-Oxohexanoyl-[acp] + CO2 + Acyl-carrier protein (R04952, EC 2.3.1.179). Catalysed by 3-oxoacyl-[acyl-carrier-protein] synthase II: fabF.
(6) 3-Oxohexanoyl-[acp] <=> (3R)-3-Hydroxyhexanoyl-[acyl-carrier protein]. (3R)-3-Hydroxyhexanoyl-[acyl-carrier protein] + NADP+ <=> 3-Oxohexanoyl-[acp] + NADPH + H+ (R04953, EC 1.1.1.100). Catalysed by 3-oxoacyl-[acyl-carrier protein] reductase: CSV91_00265, fabG.
(7) (3R)-3-Hydroxyhexanoyl-[acyl-carrier protein] <=> trans-Hex-2-enoyl-[acp]. (3R)-3-Hydroxyhexanoyl-[acyl-carrier protein] <=> trans-Hex-2-enoyl-[acp] + H2O (R04954, EC 4.2.1.59). Catalysed by 3-hydroxyacyl-[acyl-carrier-protein] dehydratase: CSV91_05250.
(8) trans-Hex-2-enoyl-[acp] <=> Hexanoyl-[acp]. Hexanoyl-[acp] + NAD+ <=> trans-Hex-2-enoyl-[acp] + NADH + H+ (R04955, EC 1.3.1.9). Catalysed by enoyl-[acyl-carrier protein] reductase II: CSV91_05275.
(9) Hexanoyl-[acp] + Malonyl-[acyl-carrier protein] <=> 3-Oxooctanoyl-[acp]. Hexanoyl-[acp] + Malonyl-[acyl-carrier protein] <=> 3-Oxooctanoyl-[acp] + CO2 + Acyl-carrier protein (R04957, EC 2.3.1.179). Catalysed by 3-oxoacyl-[acyl-carrier-protein] synthase II: fabF.
(10) 3-Oxooctanoyl-[acp] <=> (3R)-3-Hydroxyoctanoyl-[acyl-carrier protein]. (3R)-3-Hydroxyoctanoyl-[acyl-carrier protein] + NADP+ <=> 3-Oxooctanoyl-[acp] + NADPH + H+ (R04536, EC 1.1.1.100). Catalysed by 3-oxoacyl-[acyl-carrier protein] reductase: CSV91_00265, fabG.
(11) (3R)-3-Hydroxyoctanoyl-[acyl-carrier protein] <=> trans-Oct-2-enoyl-[acp]. (3R)-3-Hydroxyoctanoyl-[acyl-carrier protein] <=> trans-Oct-2-enoyl-[acp] + H2O (R04537, EC 4.2.1.59). Catalysed by 3-hydroxyacyl-[acyl-carrier-protein] dehydratase: CSV91_05250.
(12) trans-Oct-2-enoyl-[acp] <=> Octanoyl-[acp]. Octanoyl-[acp] + NAD+ <=> trans-Oct-2-enoyl-[acp] + NADH + H+ (R04958, EC 1.3.1.9). Catalysed by enoyl-[acyl-carrier protein] reductase II: CSV91_05275.
(13) Octanoyl-[acp] + Malonyl-[acyl-carrier protein] <=> 3-Oxodecanoyl-[acp]. Octanoyl-[acp] + Malonyl-[acyl-carrier protein] <=> 3-Oxodecanoyl-[acp] + CO2 + Acyl-carrier protein (R04960, EC 2.3.1.179). Catalysed by 3-oxoacyl-[acyl-carrier-protein] synthase II: fabF.
(14) 3-Oxodecanoyl-[acp] <=> (3R)-3-Hydroxydecanoyl-[acyl-carrier protein]. (3R)-3-Hydroxydecanoyl-[acyl-carrier protein] + NADP+ <=> 3-Oxodecanoyl-[acp] + NADPH (R04534, EC 1.1.1.100). Catalysed by 3-oxoacyl-[acyl-carrier protein] reductase: CSV91_00265, fabG.
(15) (3R)-3-Hydroxydecanoyl-[acyl-carrier protein] <=> trans-Dec-2-enoyl-[acp]. (3R)-3-Hydroxydecanoyl-[acyl-carrier protein] <=> trans-Dec-2-enoyl-[acp] + H2O (R04535, EC 4.2.1.59). Catalysed by 3-hydroxyacyl-[acyl-carrier-protein] dehydratase: CSV91_05250.
(16) trans-Dec-2-enoyl-[acp] <=> Decanoyl-[acp]. Decanoyl-[acp] + NAD+ <=> trans-Dec-2-enoyl-[acp] + NADH + H+ (R04961, EC 1.3.1.9). Catalysed by enoyl-[acyl-carrier protein] reductase II: CSV91_05275.
(17) Decanoyl-[acp] + Malonyl-[acyl-carrier protein] <=> 3-Oxododecanoyl-[acp]. Decanoyl-[acp] + Malonyl-[acyl-carrier protein] <=> 3-Oxododecanoyl-[acp] + CO2 + Acyl-carrier protein (R04963, EC 2.3.1.179). Catalysed by 3-oxoacyl-[acyl-carrier-protein] synthase II: fabF.
(18) 3-Oxododecanoyl-[acp] <=> (3R)-3-Hydroxydodecanoyl-[acyl-carrier protein]. (3R)-3-Hydroxydodecanoyl-[acyl-carrier protein] + NADP+ <=> 3-Oxododecanoyl-[acp] + NADPH + H+ (R04964, EC 1.1.1.100). Catalysed by 3-oxoacyl-[acyl-carrier protein] reductase: CSV91_00265, fabG.
(19) (3R)-3-Hydroxydodecanoyl-[acyl-carrier protein] <=> trans-Dodec-2-enoyl-[acp]. (3R)-3-Hydroxydodecanoyl-[acyl-carrier protein] <=> trans-Dodec-2-enoyl-[acp] + H2O (R04965, EC 4.2.1.59). Catalysed by 3-hydroxyacyl-[acyl-carrier-protein] dehydratase: CSV91_05250.
(20) trans-Dodec-2-enoyl-[acp] <=> Dodecanoyl-[acyl-carrier protein]. Dodecanoyl-[acyl-carrier protein] + NAD+ <=> trans-Dodec-2-enoyl-[acp] + NADH + H+ (R04724, EC 1.3.1.9). Catalysed by enoyl-[acyl-carrier protein] reductase II: CSV91_05275.
(21) Dodecanoyl-[acyl-carrier protein] + Malonyl-[acyl-carrier protein] <=> 3-Oxotetradecanoyl-[acp]. Dodecanoyl-[acyl-carrier protein] + Malonyl-[acyl-carrier protein] <=> 3-Oxotetradecanoyl-[acp] + CO2 + Acyl-carrier protein (R04726, EC 2.3.1.179). Catalysed by 3-oxoacyl-[acyl-carrier-protein] synthase II: fabF.
(22) 3-Oxotetradecanoyl-[acp] <=> (3R)-3-Hydroxytetradecanoyl-[acyl-carrier protein]. (3R)-3-Hydroxytetradecanoyl-[acyl-carrier protein] + NADP+ <=> 3-Oxotetradecanoyl-[acp] + NADPH + H+ (R04566, EC 1.1.1.100). Catalysed by 3-oxoacyl-[acyl-carrier protein] reductase: CSV91_00265, fabG.
(23) (3R)-3-Hydroxytetradecanoyl-[acyl-carrier protein] <=> trans-Tetradec-2-enoyl-[acp]. (3R)-3-Hydroxytetradecanoyl-[acyl-carrier protein] <=> trans-Tetradec-2-enoyl-[acp] + H2O (R04568, EC 4.2.1.59). Catalysed by 3-hydroxyacyl-[acyl-carrier-protein] dehydratase: CSV91_05250.
(24) trans-Tetradec-2-enoyl-[acp] <=> Tetradecanoyl-[acp]. Tetradecanoyl-[acp] + NAD+ <=> trans-Tetradec-2-enoyl-[acp] + NADH + H+ (R04966, EC 1.3.1.9). Catalysed by enoyl-[acyl-carrier protein] reductase II: CSV91_05275.
(25) Tetradecanoyl-[acp] + Malonyl-[acyl-carrier protein] <=> 3-Oxohexadecanoyl-[acp]. Tetradecanoyl-[acp] + Malonyl-[acyl-carrier protein] <=> 3-Oxohexadecanoyl-[acp] + CO2 + Acyl-carrier protein (R04968, EC 2.3.1.179). Catalysed by 3-oxoacyl-[acyl-carrier-protein] synthase II: fabF.
(26) 3-Oxohexadecanoyl-[acp] <=> (3R)-3-Hydroxypalmitoyl-[acyl-carrier protein]. (3R)-3-Hydroxypalmitoyl-[acyl-carrier protein] + NADP+ <=> 3-Oxohexadecanoyl-[acp] + NADPH + H+ (R04543, EC 1.1.1.100). Catalysed by 3-oxoacyl-[acyl-carrier protein] reductase: CSV91_00265, fabG.
(27) (3R)-3-Hydroxypalmitoyl-[acyl-carrier protein] <=> trans-Hexadec-2-enoyl-[acp]. (3R)-3-Hydroxypalmitoyl-[acyl-carrier protein] <=> trans-Hexadec-2-enoyl-[acp] + H2O (R04544, EC 4.2.1.59). Catalysed by 3-hydroxyacyl-[acyl-carrier-protein] dehydratase: CSV91_05250.
(28) trans-Hexadec-2-enoyl-[acp] <=> Hexadecanoyl-[acp]. Hexadecanoyl-[acp] + NAD+ <=> trans-Hexadec-2-enoyl-[acp] + NADH + H+ (R04969, EC 1.3.1.9). Catalysed by enoyl-[acyl-carrier protein] reductase II: CSV91_05275.

## Histidine biosynthesis, PRPP => histidine (module M00026, complete in this genome)
(1) 5-Phospho-alpha-D-ribose 1-diphosphate <=> 1-(5-Phospho-D-ribosyl)-ATP. 1-(5-Phospho-D-ribosyl)-ATP + Diphosphate <=> ATP + 5-Phospho-alpha-D-ribose 1-diphosphate (R01071, EC 2.4.2.17). Catalysed by ATP phosphoribosyltransferase: CSV91_06660.
(2) 1-(5-Phospho-D-ribosyl)-ATP <=> Phosphoribosyl-AMP. 1-(5-Phospho-D-ribosyl)-ATP + H2O <=> Phosphoribosyl-AMP + Diphosphate (R04035, EC 3.6.1.31). Catalysed by phosphoribosyl-ATP pyrophosphohydrolase: hisE (CSV91_06615).
(3) Phosphoribosyl-AMP <=> 5-(5-Phospho-D-ribosylaminoformimino)-1-(5-phosphoribosyl)-imidazole-4-carboxamide. Phosphoribosyl-AMP + H2O <=> 5-(5-Phospho-D-ribosylaminoformimino)-1-(5-phosphoribosyl)-imidazole-4-carboxamide (R04037, EC 3.5.4.19). Catalysed by phosphoribosyl-AMP cyclohydrolase: CSV91_06625.
(4) 5-(5-Phospho-D-ribosylaminoformimino)-1-(5-phosphoribosyl)-imidazole-4-carboxamide <=> N-(5'-Phospho-D-1'-ribulosylformimino)-5-amino-1-(5''-phospho-D-ribosyl)-4-imidazolecarboxamide (R04640, EC 5.3.1.16). Catalysed by phosphoribosylformimino-5-aminoimidazole carboxamide ribotide isomerase: CSV91_06635.
(5) N-(5'-Phospho-D-1'-ribulosylformimino)-5-amino-1-(5''-phospho-D-ribosyl)-4-imidazolecarboxamide <=> D-erythro-1-(Imidazol-4-yl)glycerol 3-phosphate. N-(5'-Phospho-D-1'-ribulosylformimino)-5-amino-1-(5''-phospho-D-ribosyl)-4-imidazolecarboxamide + L-Glutamine <=> D-erythro-1-(Imidazol-4-yl)glycerol 3-phosphate + 1-(5'-Phosphoribosyl)-5-amino-4-imidazolecarboxamide + L-Glutamate (R04558, EC 4.3.2.10). Catalysed by imidazole glycerol-phosphate synthase subunit HisF: CSV91_06630; imidazole glycerol-phosphate synthase subunit HisH: CSV91_06640.
(6) D-erythro-1-(Imidazol-4-yl)glycerol 3-phosphate <=> 3-(Imidazol-4-yl)-2-oxopropyl phosphate. D-erythro-1-(Imidazol-4-yl)glycerol 3-phosphate <=> 3-(Imidazol-4-yl)-2-oxopropyl phosphate + H2O (R03457, EC 4.2.1.19). Catalysed by imidazoleglycerol-phosphate dehydratase: CSV91_06645.
(7) 3-(Imidazol-4-yl)-2-oxopropyl phosphate <=> L-Histidinol phosphate. L-Histidinol phosphate + 2-Oxoglutarate <=> 3-(Imidazol-4-yl)-2-oxopropyl phosphate + L-Glutamate (R03243, EC 2.6.1.9). Catalysed by histidinol-phosphate aminotransferase: hisC (CSV91_06650).
(8) L-Histidinol phosphate <=> L-Histidinol. L-Histidinol phosphate + H2O <=> L-Histidinol + Orthophosphate (R03013, EC 3.1.3.15). Catalysed by histidinol-phosphatase (PHP family): CSV91_06610.
(9) L-Histidinol <=> L-Histidinal. L-Histidinol + NAD+ <=> L-Histidinal + NADH + H+ (R03012, EC 1.1.1.23). Catalysed by histidinol dehydrogenase: hisD (CSV91_06655).
(10) L-Histidinal <=> L-Histidine. L-Histidinal + H2O + NAD+ <=> L-Histidine + NADH + H+ (R01163, EC 1.1.1.23). Catalysed by histidinol dehydrogenase: hisD.

## Glycolysis (Embden-Meyerhof pathway), glucose => pyruvate (module M00001, complete in this genome)
(1) alpha-D-Glucose <=> alpha-D-Glucose 6-phosphate. ATP + alpha-D-Glucose <=> ADP + alpha-D-Glucose 6-phosphate (R01786, EC 2.7.1.2). Catalysed by glucokinase: CSV91_00855, CSV91_06435.
(2) alpha-D-Glucose 6-phosphate <=> D-Fructose 6-phosphate (R13199, EC 5.3.1.9). Catalysed by glucose-6-phosphate isomerase: CSV91_01180.
(3) D-Fructose 6-phosphate <=> D-Fructose 1,6-bisphosphate. ATP + D-Fructose 6-phosphate <=> ADP + D-Fructose 1,6-bisphosphate (R00756, EC 2.7.1.11). Catalysed by 6-phosphofructokinase 2: CSV91_02575; ATP-dependent phosphofructokinase / diphosphate-dependent phosphofructokinase: CSV91_05915.
(4) D-Fructose 1,6-bisphosphate <=> Glycerone phosphate + D-Glyceraldehyde 3-phosphate (R01068, EC 4.1.2.13). Catalysed by fructose-bisphosphate aldolase, class II: fba (CSV91_00720).
(5) Glycerone phosphate <=> D-Glyceraldehyde 3-phosphate. D-Glyceraldehyde 3-phosphate <=> Glycerone phosphate (R01015, EC 5.3.1.1). Catalysed by triosephosphate isomerase (TIM): CSV91_00885.
(6) D-Glyceraldehyde 3-phosphate <=> 3-Phospho-D-glyceroyl phosphate. D-Glyceraldehyde 3-phosphate + Orthophosphate + NAD+ <=> 3-Phospho-D-glyceroyl phosphate + NADH + H+ (R01061, EC 1.2.1.12). Catalysed by glyceraldehyde 3-phosphate dehydrogenase (phosphorylating): gap (CSV91_00875).
(7) 3-Phospho-D-glyceroyl phosphate <=> 3-Phospho-D-glycerate. ATP + 3-Phospho-D-glycerate <=> ADP + 3-Phospho-D-glyceroyl phosphate (R01512, EC 2.7.2.3). Catalysed by phosphoglycerate kinase: pgk (CSV91_00880).
(8) 3-Phospho-D-glycerate <=> 2-Phospho-D-glycerate. 2-Phospho-D-glycerate <=> 3-Phospho-D-glycerate (R01518, EC 5.4.2.12). Catalysed by 2,3-bisphosphoglycerate-independent phosphoglycerate mutase: CSV91_00890.
(9) 2-Phospho-D-glycerate <=> Phosphoenolpyruvate. 2-Phospho-D-glycerate <=> Phosphoenolpyruvate + H2O (R00658, EC 4.2.1.11). Catalysed by enolase 1/2/3: CSV91_06590.
(10) Phosphoenolpyruvate <=> Pyruvate. ATP + Pyruvate <=> ADP + Phosphoenolpyruvate (R00200, EC 2.7.1.40). Catalysed by pyruvate kinase: pyk (CSV91_09025).

## Cobalamin biosynthesis, cobyrinate a,c-diamide => cobalamin (module M00122, complete in this genome)
(1) Cob(II)yrinate a,c diamide <=> Adenosyl cobyrinate a,c diamide. 2 ATP + 2 Cob(II)yrinate a,c diamide + [Reduced NADPH---hemoprotein reductase] <=> 2 Triphosphate + 2 Adenosyl cobyrinate a,c diamide + [Oxidized NADPH---hemoprotein reductase] (R12184, EC 2.5.1.17). Catalysed by cob(I)alamin adenosyltransferase: CSV91_02380, CSV91_02710.
(2) Adenosyl cobyrinate a,c diamide <=> Adenosyl cobyrinate hexaamide. Adenosyl cobyrinate a,c diamide + 4 L-Glutamine + 4 ATP + 4 H2O <=> Adenosyl cobyrinate hexaamide + 4 L-Glutamate + 4 Orthophosphate + 4 ADP (R05225, EC 6.3.5.10). Catalysed by adenosylcobyric acid synthase: CSV91_02705.
(3) Adenosyl cobyrinate hexaamide <=> Adenosyl cobinamide. ATP + Adenosyl cobyrinate hexaamide + (R)-1-Aminopropan-2-ol <=> ADP + Orthophosphate + Adenosyl cobinamide (R07302, EC 6.3.1.10). Catalysed by adenosylcobinamide-phosphate synthase: cobD (CSV91_02695).
(4) Adenosyl cobinamide <=> Adenosyl cobinamide phosphate. Adenosyl cobinamide + ATP <=> Adenosyl cobinamide phosphate + ADP (R05221, EC 2.7.1.156). Catalysed by adenosylcobinamide kinase / adenosylcobinamide-phosphate guanylyltransferase: CSV91_02680. Alternatively: Adenosyl cobinamide + GTP <=> Adenosyl cobinamide phosphate + GDP (R06558, EC 2.7.1.156). Catalysed by adenosylcobinamide kinase / adenosylcobinamide-phosphate guanylyltransferase: CSV91_02680.
* Alternative to steps 3-4: Adenosyl cobyrinate hexaamide <=> Adenosyl cobinamide phosphate. Adenosyl cobyrinate hexaamide + D-1-Aminopropan-2-ol O-phosphate + ATP <=> Adenosyl cobinamide phosphate + ADP + Orthophosphate (R06529, EC 6.3.1.10). Catalysed by adenosylcobinamide-phosphate synthase: cobD.
(5) Adenosyl cobinamide phosphate <=> Adenosine-GDP-cobinamide. Adenosyl cobinamide phosphate + GTP <=> Adenosine-GDP-cobinamide + Diphosphate (R05222, EC 2.7.7.62). Catalysed by adenosylcobinamide kinase / adenosylcobinamide-phosphate guanylyltransferase: CSV91_02680.
(6) New starting compound: Dimethylbenzimidazole <=> N1-(5-Phospho-alpha-D-ribosyl)-5,6-dimethylbenzimidazole. Nicotinate D-ribonucleotide + Dimethylbenzimidazole <=> Nicotinate + N1-(5-Phospho-alpha-D-ribosyl)-5,6-dimethylbenzimidazole + H+ (R04148, EC 2.4.2.21). Catalysed by nicotinate-nucleotide--dimethylbenzimidazole phosphoribosyltransferase: cobT (CSV91_02675).
(7) N1-(5-Phospho-alpha-D-ribosyl)-5,6-dimethylbenzimidazole <=> alpha-Ribazole. N1-(5-Phospho-alpha-D-ribosyl)-5,6-dimethylbenzimidazole + H2O <=> alpha-Ribazole + Orthophosphate (R04594, EC 3.1.3.73). Catalysed by alpha-ribazole phosphatase: CSV91_02690.
(8) Adenosine-GDP-cobinamide + alpha-Ribazole <=> Cobamide coenzyme. Cobamide coenzyme + GMP <=> Adenosine-GDP-cobinamide + alpha-Ribazole (R05223, EC 2.7.8.26). Catalysed by adenosylcobinamide-GDP ribazoletransferase: CSV91_02685.

## C5 isoprenoid biosynthesis, non-mevalonate pathway (module M00096, complete in this genome)
(1) D-Glyceraldehyde 3-phosphate + Pyruvate <=> 1-Deoxy-D-xylulose 5-phosphate. Pyruvate + D-Glyceraldehyde 3-phosphate <=> 1-Deoxy-D-xylulose 5-phosphate + CO2 (R05636, EC 2.2.1.7). Catalysed by 1-deoxy-D-xylulose-5-phosphate synthase: CSV91_05815.
(2) 1-Deoxy-D-xylulose 5-phosphate <=> 2-C-Methyl-D-erythritol 4-phosphate. 2-C-Methyl-D-erythritol 4-phosphate + NADP+ <=> 1-Deoxy-D-xylulose 5-phosphate + NADPH + H+ (R05688, EC 1.1.1.267). Catalysed by 1-deoxy-D-xylulose-5-phosphate reductoisomerase: CSV91_03425.
(3) 2-C-Methyl-D-erythritol 4-phosphate <=> 4-(Cytidine 5'-diphospho)-2-C-methyl-D-erythritol. 2-C-Methyl-D-erythritol 4-phosphate + CTP <=> 4-(Cytidine 5'-diphospho)-2-C-methyl-D-erythritol + Diphosphate (R05633, EC 2.7.7.60). Catalysed by 2-C-methyl-D-erythritol 4-phosphate cytidylyltransferase: ispD (CSV91_05515).
(4) 4-(Cytidine 5'-diphospho)-2-C-methyl-D-erythritol <=> 2-Phospho-4-(cytidine 5'-diphospho)-2-C-methyl-D-erythritol. 4-(Cytidine 5'-diphospho)-2-C-methyl-D-erythritol + ATP <=> 2-Phospho-4-(cytidine 5'-diphospho)-2-C-methyl-D-erythritol + ADP (R05634, EC 2.7.1.148). Catalysed by 4-diphosphocytidyl-2-C-methyl-D-erythritol kinase: ispE (CSV91_05580).
(5) 2-Phospho-4-(cytidine 5'-diphospho)-2-C-methyl-D-erythritol <=> 2-C-Methyl-D-erythritol 2,4-cyclodiphosphate. 2-Phospho-4-(cytidine 5'-diphospho)-2-C-methyl-D-erythritol <=> 2-C-Methyl-D-erythritol 2,4-cyclodiphosphate + CMP (R05637, EC 4.6.1.12). Catalysed by 2-C-methyl-D-erythritol 2,4-cyclodiphosphate synthase: CSV91_05510.
(6) 2-C-Methyl-D-erythritol 2,4-cyclodiphosphate <=> 1-Hydroxy-2-methyl-2-butenyl 4-diphosphate. 2-C-Methyl-D-erythritol 2,4-cyclodiphosphate + 2 Reduced ferredoxin <=> 1-Hydroxy-2-methyl-2-butenyl 4-diphosphate + H2O + 2 Oxidized ferredoxin (R08689, EC 1.17.7.1). Catalysed by (E)-4-hydroxy-3-methylbut-2-enyl-diphosphate synthase: CSV91_03415. Alternatively: 1-Hydroxy-2-methyl-2-butenyl 4-diphosphate + H2O + Oxidized flavodoxin <=> 2-C-Methyl-D-erythritol 2,4-cyclodiphosphate + Reduced flavodoxin (R10859, EC 1.17.7.3). Catalysed by (E)-4-hydroxy-3-methylbut-2-enyl-diphosphate synthase: CSV91_03415.
(7) 1-Hydroxy-2-methyl-2-butenyl 4-diphosphate <=> Isopentenyl diphosphate. 1-Hydroxy-2-methyl-2-butenyl 4-diphosphate + 2 Reduced ferredoxin + 2 H+ <=> Isopentenyl diphosphate + 2 Oxidized ferredoxin + H2O (R05884, EC 1.17.7.4). Catalysed by 4-hydroxy-3-methylbut-2-en-1-yl diphosphate reductase: CSV91_03025.
(8) Isopentenyl diphosphate <=> Dimethylallyl diphosphate (R01123, EC 5.3.3.2). Catalysed by isopentenyl-diphosphate Delta-isomerase: CSV91_07080.

## Gluconeogenesis, oxaloacetate => fructose-6P (module M00003, complete in this genome)
(1) Oxaloacetate <=> Phosphoenolpyruvate. ATP + Oxaloacetate <=> ADP + Phosphoenolpyruvate + CO2 (R00341, EC 4.1.1.49). Catalysed by phosphoenolpyruvate carboxykinase (ATP): pckA (CSV91_04045).
(2) Phosphoenolpyruvate <=> 2-Phospho-D-glycerate. Reaction R00658 (CSV91_06590), as in step 9 of module M00001.
(3) 2-Phospho-D-glycerate <=> 3-Phospho-D-glycerate. Reaction R01518 (CSV91_00890), as in step 8 of module M00001.
(4) 3-Phospho-D-glycerate <=> 3-Phospho-D-glyceroyl phosphate. Reaction R01512 (pgk), as in step 7 of module M00001.
(5) 3-Phospho-D-glyceroyl phosphate <=> D-Glyceraldehyde 3-phosphate. Reaction R01061 (gap), as in step 6 of module M00001.
(6) D-Glyceraldehyde 3-phosphate <=> Glycerone phosphate. Reaction R01015 (CSV91_00885), as in step 5 of module M00001.
(7) Glycerone phosphate + D-Glyceraldehyde 3-phosphate <=> D-Fructose 1,6-bisphosphate. Reaction R01068 (fba), as in step 4 of module M00001.
(8) D-Fructose 1,6-bisphosphate <=> D-Fructose 6-phosphate. D-Fructose 1,6-bisphosphate + H2O <=> D-Fructose 6-phosphate + Orthophosphate (R00762, EC 3.1.3.11). Catalysed by fructose-1,6-bisphosphatase III: CSV91_04305.

## UDP-MurNAc biosynthesis, Fru-6P => UDP-MurNAc (module M00995, complete in this genome)
(1) D-Fructose 6-phosphate <=> D-Glucosamine 6-phosphate. L-Glutamine + D-Fructose 6-phosphate <=> L-Glutamate + D-Glucosamine 6-phosphate (R00768, EC 2.6.1.16). Catalysed by glutamine---fructose-6-phosphate transaminase (isomerizing): glmS (CSV91_07335).
(2) D-Glucosamine 6-phosphate <=> alpha-D-Glucosamine 1-phosphate. alpha-D-Glucosamine 1-phosphate <=> D-Glucosamine 6-phosphate (R02060, EC 5.4.2.10). Catalysed by phosphoglucosamine mutase: glmM (CSV91_08985), CSV91_09615.
(3) alpha-D-Glucosamine 1-phosphate <=> N-Acetyl-alpha-D-glucosamine 1-phosphate. Acetyl-CoA + alpha-D-Glucosamine 1-phosphate <=> CoA + N-Acetyl-alpha-D-glucosamine 1-phosphate (R05332, EC 2.3.1.157). Catalysed by bifunctional UDP-N-acetylglucosamine pyrophosphorylase / glucosamine-1-phosphate N-acetyltransferase: glmU (CSV91_07920).
(4) N-Acetyl-alpha-D-glucosamine 1-phosphate <=> UDP-N-acetyl-alpha-D-glucosamine. UTP + N-Acetyl-alpha-D-glucosamine 1-phosphate <=> Diphosphate + UDP-N-acetyl-alpha-D-glucosamine (R00416, EC 2.7.7.23). Catalysed by bifunctional UDP-N-acetylglucosamine pyrophosphorylase / glucosamine-1-phosphate N-acetyltransferase: glmU.
(5) UDP-N-acetyl-alpha-D-glucosamine <=> UDP-N-acetyl-3-(1-carboxyvinyl)-D-glucosamine. Phosphoenolpyruvate + UDP-N-acetyl-alpha-D-glucosamine <=> UDP-N-acetyl-3-(1-carboxyvinyl)-D-glucosamine + Orthophosphate (R00660, EC 2.5.1.7). Catalysed by UDP-N-acetylglucosamine 1-carboxyvinyltransferase: murA (CSV91_06940).
(6) UDP-N-acetyl-3-(1-carboxyvinyl)-D-glucosamine <=> UDP-N-acetylmuramate. UDP-N-acetylmuramate + NAD+ <=> UDP-N-acetyl-3-(1-carboxyvinyl)-D-glucosamine + NADH + H+ (R03191, EC 1.3.1.98). Catalysed by UDP-N-acetylmuramate dehydrogenase: CSV91_01555, CSV91_06775. Alternatively: UDP-N-acetylmuramate + NADP+ <=> UDP-N-acetyl-3-(1-carboxyvinyl)-D-glucosamine + NADPH + H+ (R03192, EC 1.3.1.98). Catalysed by UDP-N-acetylmuramate dehydrogenase: CSV91_01555, CSV91_06775.

## Threonine biosynthesis, aspartate => homoserine => threonine (module M00018, complete in this genome)
(1) L-Aspartate <=> 4-Phospho-L-aspartate. ATP + L-Aspartate <=> ADP + 4-Phospho-L-aspartate (R00480, EC 2.7.2.4). Catalysed by aspartate kinase: CSV91_05975.
(2) 4-Phospho-L-aspartate <=> L-Aspartate 4-semialdehyde. L-Aspartate 4-semialdehyde + Orthophosphate + NADP+ <=> 4-Phospho-L-aspartate + NADPH + H+ (R02291, EC 1.2.1.11). Catalysed by aspartate-semialdehyde dehydrogenase: CSV91_05970.
(3) L-Aspartate 4-semialdehyde <=> L-Homoserine. L-Homoserine + NAD+ <=> L-Aspartate 4-semialdehyde + NADH + H+ (R01773, EC 1.1.1.3). Catalysed by homoserine dehydrogenase: CSV91_00650. Alternatively: L-Homoserine + NADP+ <=> L-Aspartate 4-semialdehyde + NADPH + H+ (R01775, EC 1.1.1.3). Catalysed by homoserine dehydrogenase: CSV91_00650.
(4) L-Homoserine <=> O-Phospho-L-homoserine. ATP + L-Homoserine <=> ADP + O-Phospho-L-homoserine (R01771, EC 2.7.1.39). Catalysed by homoserine kinase: CSV91_05985.
(5) O-Phospho-L-homoserine <=> L-Threonine. O-Phospho-L-homoserine + H2O <=> L-Threonine + Orthophosphate (R01466, EC 4.2.3.1). Catalysed by threonine synthase: CSV91_05980.

## Ornithine biosynthesis, glutamate => ornithine (module M00028, complete in this genome)
(1) L-Glutamate <=> N-Acetyl-L-glutamate. Acetyl-CoA + L-Glutamate <=> CoA + N-Acetyl-L-glutamate (R00259, EC 2.3.1.1). Catalysed by glutamate N-acetyltransferase / amino-acid N-acetyltransferase: CSV91_05640.
(2) N-Acetyl-L-glutamate <=> N-Acetyl-L-glutamate 5-phosphate. ATP + N-Acetyl-L-glutamate <=> ADP + N-Acetyl-L-glutamate 5-phosphate (R02649, EC 2.7.2.8). Catalysed by acetylglutamate kinase: argB (CSV91_05635).
(3) N-Acetyl-L-glutamate 5-phosphate <=> N-Acetyl-L-glutamate 5-semialdehyde. N-Acetyl-L-glutamate 5-semialdehyde + Orthophosphate + NADP+ <=> N-Acetyl-L-glutamate 5-phosphate + NADPH + H+ (R03443, EC 1.2.1.38). Catalysed by N-acetyl-gamma-glutamyl-phosphate reductase: CSV91_05645.
(4) N-Acetyl-L-glutamate 5-semialdehyde <=> N-Acetylornithine. N-Acetylornithine + 2-Oxoglutarate <=> N-Acetyl-L-glutamate 5-semialdehyde + L-Glutamate (R02283, EC 2.6.1.11). Catalysed by acetylornithine/N-succinyldiaminopimelate aminotransferase: CSV91_05630.
(5) N-Acetylornithine <=> L-Ornithine. N-Acetylornithine + L-Glutamate <=> L-Ornithine + N-Acetyl-L-glutamate (R02282, EC 2.3.1.35). Catalysed by glutamate N-acetyltransferase / amino-acid N-acetyltransferase: CSV91_05640.

## Guanine ribonucleotide biosynthesis, IMP => GDP,GTP (module M00050, complete in this genome)
(1) IMP <=> Xanthosine 5'-phosphate. IMP + NAD+ + H2O <=> Xanthosine 5'-phosphate + NADH + H+ (R01130, EC 1.1.1.205). Catalysed by IMP dehydrogenase: CSV91_02215.
(2) Xanthosine 5'-phosphate <=> GMP. ATP + Xanthosine 5'-phosphate + Ammonia <=> AMP + Diphosphate + GMP (R01230, EC 6.3.5.2). Catalysed by GMP synthase (glutamine-hydrolysing): CSV91_09760. Alternatively: ATP + Xanthosine 5'-phosphate + L-Glutamine + H2O <=> AMP + Diphosphate + GMP + L-Glutamate (R01231, EC 6.3.5.2). Catalysed by GMP synthase (glutamine-hydrolysing): CSV91_09760.
(3) GMP <=> GDP. ATP + GMP <=> ADP + GDP (R00332, EC 2.7.4.8). Catalysed by guanylate kinase: CSV91_03350.
(4) GDP <=> GTP. ATP + GDP <=> ADP + GTP (R00330, EC 2.7.4.6). Catalysed by nucleoside-diphosphate kinase: CSV91_01705.

## Pyrimidine ribonucleotide biosynthesis, UMP => UDP/UTP,CDP/CTP (module M00052, complete in this genome)
(1) UMP <=> UDP. ATP + UMP <=> ADP + UDP (R00158, EC 2.7.4.22). Catalysed by uridylate kinase: CSV91_03445.
(2) UDP <=> UTP. ATP + UDP <=> ADP + UTP (R00156, EC 2.7.4.6). Catalysed by nucleoside-diphosphate kinase: CSV91_01705.
(3) UTP <=> CTP. ATP + UTP + Ammonia <=> ADP + Orthophosphate + CTP (R00571, EC 6.3.4.2). Catalysed by CTP synthase: CSV91_01495. Alternatively: ATP + UTP + L-Glutamine + H2O <=> ADP + Orthophosphate + CTP + L-Glutamate (R00573, EC 6.3.4.2). Catalysed by CTP synthase: CSV91_01495.
(4) CTP <=> CDP. ATP + CDP <=> ADP + CTP (R00570, EC 2.7.4.6). Catalysed by nucleoside-diphosphate kinase: CSV91_01705.

## Citrate cycle, first carbon oxidation, oxaloacetate => 2-oxoglutarate (module M00010, complete in this genome)
(1) Oxaloacetate + Acetyl-CoA <=> Citrate. Citrate + CoA <=> Acetyl-CoA + H2O + Oxaloacetate (R00351, EC 2.3.3.1). Catalysed by citrate synthase: CSV91_04905.
(2) Citrate <=> Isocitrate. Citrate <=> cis-Aconitate + H2O (R01325, EC 4.2.1.3). Catalysed by aconitate hydratase: CSV91_08490. Then: Isocitrate <=> cis-Aconitate + H2O (R01900, EC 4.2.1.3). Catalysed by aconitate hydratase: CSV91_08490. Alternatively: Citrate <=> Isocitrate (R01324, EC 4.2.1.3). Catalysed by aconitate hydratase: CSV91_08490.
(3) Isocitrate <=> 2-Oxoglutarate. Isocitrate + NAD+ <=> 2-Oxoglutarate + CO2 + NADH + H+ (R00709, EC 1.1.1.41). Catalysed by isocitrate dehydrogenase (NAD+): CSV91_06325.

## NAD biosynthesis, aspartate => quinolinate => NAD (module M00115, complete in this genome)
(1) L-Aspartate <=> Iminoaspartate. L-Aspartate + Oxygen <=> Iminoaspartate + Hydrogen peroxide (R00481, EC 1.4.3.16). Catalysed by L-aspartate oxidase: CSV91_08450.
(2) Iminoaspartate <=> Quinolinate. Quinolinate + 2 H2O + Orthophosphate <=> Iminoaspartate + Glycerone phosphate (R04292, EC 2.5.1.72). Catalysed by quinolinate synthase: CSV91_08445.
(3) Quinolinate <=> Nicotinate D-ribonucleotide. Nicotinate D-ribonucleotide + Diphosphate + CO2 <=> Quinolinate + 5-Phospho-alpha-D-ribose 1-diphosphate (R03348, EC 2.4.2.19). Catalysed by nicotinate-nucleotide pyrophosphorylase (carboxylating): nadC (CSV91_08455).
(4) Nicotinate D-ribonucleotide <=> Deamino-NAD+. ATP + Nicotinate D-ribonucleotide <=> Diphosphate + Deamino-NAD+ (R03005, EC 2.7.7.18). Catalysed by nicotinate-nucleotide adenylyltransferase: CSV91_03555.
(5) Deamino-NAD+ <=> NAD+. ATP + Deamino-NAD+ + L-Glutamine + H2O <=> AMP + Diphosphate + NAD+ + L-Glutamate (R00257, EC 6.3.5.1). Catalysed by NAD+ synthase (glutamine-hydrolysing): CSV91_01250, CSV91_04420.

## Pentose phosphate pathway, non-oxidative phase, fructose-6P => ribose-5P (module M00007, complete in this genome)
(1) D-Fructose 6-phosphate + D-Glyceraldehyde 3-phosphate <=> D-Erythrose 4-phosphate + D-Xylulose 5-phosphate (R01067, EC 2.2.1.1). Catalysed by transketolase: CSV91_04815, CSV91_04820, CSV91_08190, CSV91_08195.
(2) D-Erythrose 4-phosphate + D-Fructose 6-phosphate <=> Sedoheptulose 7-phosphate + D-Glyceraldehyde 3-phosphate. Sedoheptulose 7-phosphate + D-Glyceraldehyde 3-phosphate <=> D-Erythrose 4-phosphate + D-Fructose 6-phosphate (R08575, EC 2.2.1.2). Catalysed by transaldolase: CSV91_07130.
(3) Sedoheptulose 7-phosphate + D-Glyceraldehyde 3-phosphate <=> D-Ribose 5-phosphate + D-Xylulose 5-phosphate (R01641, EC 2.2.1.1). Catalysed by transketolase: CSV91_04815, CSV91_04820, CSV91_08190, CSV91_08195.
(4) D-Xylulose 5-phosphate <=> D-Ribulose 5-phosphate. D-Ribulose 5-phosphate <=> D-Xylulose 5-phosphate (R01529, EC 5.1.3.1). Catalysed by ribulose-phosphate 3-epimerase: CSV91_03050.
(5) D-Ribulose 5-phosphate <=> D-Ribose 5-phosphate. D-Ribose 5-phosphate <=> D-Ribulose 5-phosphate (R01056, EC 5.3.1.6). Catalysed by ribose 5-phosphate isomerase B: rpiB (CSV91_01710).

## Coenzyme A biosynthesis, pantothenate => CoA (module M00120, complete in this genome)
(1) Pantothenate <=> D-4'-Phosphopantothenate. ATP + Pantothenate <=> ADP + D-4'-Phosphopantothenate (R03018, EC 2.7.1.33). Catalysed by type III pantothenate kinase: CSV91_05745, CSV91_07990.
(2) D-4'-Phosphopantothenate <=> (R)-4'-Phosphopantothenoyl-L-cysteine. CTP + D-4'-Phosphopantothenate + L-Cysteine <=> CMP + Diphosphate + (R)-4'-Phosphopantothenoyl-L-cysteine (R04231, EC 6.3.2.5). Catalysed by phosphopantothenoylcysteine decarboxylase / phosphopantothenate---cysteine ligase: coaBC (CSV91_03070).
(3) (R)-4'-Phosphopantothenoyl-L-cysteine <=> Pantetheine 4'-phosphate. (R)-4'-Phosphopantothenoyl-L-cysteine <=> Pantetheine 4'-phosphate + CO2 (R03269, EC 4.1.1.36). Catalysed by phosphopantothenoylcysteine decarboxylase / phosphopantothenate---cysteine ligase: coaBC.
(4) Pantetheine 4'-phosphate <=> Dephospho-CoA. ATP + Pantetheine 4'-phosphate <=> Diphosphate + Dephospho-CoA (R03035, EC 2.7.7.3). Catalysed by pantetheine-phosphate adenylyltransferase: CSV91_02305.
(5) Dephospho-CoA <=> CoA. ATP + Dephospho-CoA <=> ADP + CoA (R00130, EC 2.7.1.24). Catalysed by dephospho-CoA kinase: coaE (CSV91_00765).

## Galacturonate degradation, bacteria, galacturonate => pyruvate + glyceraldehyde-3P (module M00631, complete in this genome)
(1) D-Galacturonate <=> D-Tagaturonate (R01983, EC 5.3.1.12). Catalysed by glucuronate isomerase: CSV91_09350.
(2) D-Tagaturonate <=> D-Altronate. D-Altronate + NAD+ <=> D-Tagaturonate + NADH + H+ (R02555, EC 1.1.1.58). Catalysed by tagaturonate reductase: CSV91_09355.
(3) D-Altronate <=> 2-Dehydro-3-deoxy-D-gluconate. D-Altronate <=> 2-Dehydro-3-deoxy-D-gluconate + H2O (R01540, EC 4.2.1.7). Catalysed by altronate hydrolase: CSV91_09360.
(4) 2-Dehydro-3-deoxy-D-gluconate <=> 2-Dehydro-3-deoxy-6-phospho-D-gluconate. ATP + 2-Dehydro-3-deoxy-D-gluconate <=> ADP + 2-Dehydro-3-deoxy-6-phospho-D-gluconate (R01541, EC 2.7.1.45). Catalysed by 2-dehydro-3-deoxygluconokinase: CSV91_09425.
(5) 2-Dehydro-3-deoxy-6-phospho-D-gluconate <=> Pyruvate + D-Glyceraldehyde 3-phosphate. 2-Dehydro-3-deoxy-6-phospho-D-gluconate <=> D-Glyceraldehyde 3-phosphate + Pyruvate (R05605, EC 4.1.2.14). Catalysed by 2-dehydro-3-deoxyphosphogluconate aldolase / (4S)-4-hydroxy-2-oxoglutarate aldolase: CSV91_09420.

## Adenine ribonucleotide biosynthesis, IMP => ADP,ATP (module M00049, complete in this genome)
(1) IMP <=> N6-(1,2-Dicarboxyethyl)-AMP. GTP + IMP + L-Aspartate <=> GDP + Orthophosphate + N6-(1,2-Dicarboxyethyl)-AMP (R01135, EC 6.3.4.4). Catalysed by adenylosuccinate synthase: CSV91_07735.
(2) N6-(1,2-Dicarboxyethyl)-AMP <=> AMP. N6-(1,2-Dicarboxyethyl)-AMP <=> Fumarate + AMP (R01083, EC 4.3.2.2). Catalysed by adenylosuccinate lyase: CSV91_07525.
(3) AMP <=> ADP. ATP + AMP <=> 2 ADP (R00127, EC 2.7.4.3). Catalysed by adenylate kinase: CSV91_04995.
(4) ADP <=> ATP. ATP + NDP <=> ADP + Nucleoside triphosphate (R00331, EC 2.7.4.6). Catalysed by nucleoside-diphosphate kinase: CSV91_01705.

## Galactose degradation, Leloir pathway, galactose => alpha-D-glucose-1P (module M00632, complete in this genome)
(1) D-Galactose <=> alpha-D-Galactose (R10619, EC 5.1.3.3). Catalysed by aldose 1-epimerase: CSV91_06225.
(2) alpha-D-Galactose <=> alpha-D-Galactose 1-phosphate. ATP + alpha-D-Galactose <=> ADP + alpha-D-Galactose 1-phosphate (R01092, EC 2.7.1.6). Catalysed by galactokinase: CSV91_06150.
(3) alpha-D-Galactose 1-phosphate + UDP-glucose <=> UDP-alpha-D-galactose + D-Glucose 1-phosphate. UDP-glucose + alpha-D-Galactose 1-phosphate <=> D-Glucose 1-phosphate + UDP-alpha-D-galactose (R00955, EC 2.7.7.12). Catalysed by UDPglucose--hexose-1-phosphate uridylyltransferase: CSV91_06155.
(4) UDP-alpha-D-galactose <=> UDP-glucose. UDP-glucose <=> UDP-alpha-D-galactose (R00291, EC 5.1.3.2). Catalysed by UDP-glucose 4-epimerase: galE (CSV91_06785).

## dTDP-L-Rha biosynthesis, Glc-1P => dTDP-L-Rha (module M00793, complete in this genome)
(1) D-Glucose 1-phosphate <=> dTDP-glucose. dTTP + D-Glucose 1-phosphate <=> Diphosphate + dTDP-glucose (R02328, EC 2.7.7.24). Catalysed by glucose-1-phosphate thymidylyltransferase: rfbA (CSV91_03730).
(2) dTDP-glucose <=> dTDP-4-oxo-6-deoxy-D-glucose. dTDP-glucose <=> dTDP-4-oxo-6-deoxy-D-glucose + H2O (R06513, EC 4.2.1.46). Catalysed by dTDP-glucose 4,6-dehydratase: rfbB (CSV91_03715).
(3) dTDP-4-oxo-6-deoxy-D-glucose <=> dTDP-4-dehydro-beta-L-rhamnose (R06514, EC 5.1.3.13). Catalysed by dTDP-4-dehydrorhamnose 3,5-epimerase/reductase: CSV91_03710.
(4) dTDP-4-dehydro-beta-L-rhamnose <=> dTDP-L-rhamnose. dTDP-L-rhamnose + NADP+ <=> dTDP-4-dehydro-beta-L-rhamnose + NADPH + H+ (R02777, EC 1.1.1.133). Catalysed by dTDP-4-dehydrorhamnose 3,5-epimerase/reductase: CSV91_03710.

## Glycogen biosynthesis, glucose-1P => glycogen/starch (module M00854, complete in this genome)
(1) D-Glucose 1-phosphate <=> UDP-glucose. UTP + D-Glucose 1-phosphate <=> Diphosphate + UDP-glucose (R00289, EC 2.7.7.9). Catalysed by UTP--glucose-1-phosphate uridylyltransferase: CSV91_05340.
(2) UDP-glucose <=> Amylose. Reaction R00292. No gene is listed for this step.
